Glycine, serine and threonine metabolism in Gardnerella vaginalis
Subsystem of 2702.441 (emmamglass/bacterialvaginosis_interactions), a genome-scale metabolic model of Gardnerella vaginalis. It holds 12 reactions and 12 genes.
The model file names no subsystems; reactions are grouped by the subsystem or pathway that their identifiers have in BiGG, VMH, KEGG or MetaCyc, so a group may be only a fragment of its pathway.
Gene identifiers with a prefix, such as rsq:Rsph17025_3177, appear to be sequence matches in KEGG and can belong to other species.

- Ectoine + H2O ⇌ (2S)-2-acetamido-4-aminobutanoate in the cytosol. R09800 (EC 3.5.4.44), encoded by rsq:Rsph17025_3177.
- phosphoserine + H2O → Phosphate + L-Serine in the cytosol. L-O-Phosphoserine phosphohydrolase (EC 3.1.3.3), encoded by gvh:HMPREF9231_0776.
- L-Serine → Pyruvate + NH3 in the cytosol. L-Serine Ammonia-Lyase (EC 4.2.1.13, 4.3.1.17, 4.3.1.19), encoded by gvg:HMPREF0421_20456.
- L-Serine + Tetrahydrofolate ⇌ H2O + Glycine + 5-10-Methylenetetrahydrofolate in the cytosol. Threonine Aldolase (EC 2.1.2.1), no gene assigned.
- L-Serine + Indoleglycerol phosphate ⇌ H2O + L-Tryptophan + Glyceraldehyde3-phosphate in the cytosol. L-Serine Hydro-Lyase [Adding 1-C-(Indol-3-Yl)Glycerol 3-Phosphate; L-Tryptophan And Glyceraldehyde-3-Phosphate-Forming] (EC 4.2.1.20), no gene assigned.
- L-Homoserine + ATP → ADP + H+ + O-Phospho-L-homoserine in the cytosol. ATP:L-homoserine O-phosphotransferase (EC 2.7.1.39), encoded by gvg:HMPREF0421_20507 or gvg:HMPREF0421_20316.
- O-Phospho-L-homoserine + H2O → L-Threonine + Phosphate in the cytosol. O-Phospho-L-homoserine phospho-lyase (adding water) (EC 4.2.3.1, 4.2.99.2), encoded by gvh:HMPREF9231_0704.
- ATP + L-Aspartate ⇌ ADP + 4-Phospho-L-aspartate in the cytosol. Aspartate Kinase (EC 2.7.2.4), encoded by blo:BL0493 or gvg:HMPREF0421_20042.
- 4-Phospho-L-aspartate + NADPH + H+ ⇌ L-Aspartate4-semialdehyde + NADP + Phosphate in the cytosol. Aspartate-Semialdehyde Dehydrogenase (EC 1.2.1.11), encoded by kci:CKCE_0405 or gvg:HMPREF0421_20040.
- NAD + L-Homoserine ⇌ NADH + H+ + L-Aspartate4-semialdehyde in the cytosol. Homoserine Dehydrogenase (EC 1.1.1.3), encoded by gvg:HMPREF0421_20315.
- NADP + L-Homoserine ⇌ NADPH + H+ + L-Aspartate4-semialdehyde in the cytosol. Homoserine Dehydrogenase (EC 1.1.1.3), encoded by gvg:HMPREF0421_20315.
- Creatine + H2O → Urea + Sarcosine in the cytosol. Creatine amidinohydrolase (EC 3.5.3.3), encoded by bph:Bphy_6284.

Genes: rsq:Rsph17025_3177, kci:CKCE_0405, gvg:HMPREF0421_20040, gvg:HMPREF0421_20456, gvh:HMPREF9231_0776, gvh:HMPREF9231_0704, gvg:HMPREF0421_20507, gvg:HMPREF0421_20316, blo:BL0493, gvg:HMPREF0421_20042, gvg:HMPREF0421_20315, bph:Bphy_6284